One subsystem of AGORA2 Salmonella enterica subsp enterica serovar Enteritidis str 648901 6 18, a genome-scale metabolic model of Salmonella enterica subsp enterica serovar Enteritidis str 648901 6 18, version 2.01: 4 reactions and 4 genes.

reaction | equation | compartment | EC | gene rule | PMID
NADH:hydroxylamine oxidoreductase | H2O + NAD+ + Ammonium <-> 2 H+ + Hydroxylamine + NADH | cytosol | - | WP_000458786.1 or SEEE1616_RS35495 | -
nitric oxide dioxygenase | NADH + 2 Nitric oxide + 2 O2 -> H+ + NAD+ + 2 Nitrate | cytosol | 1.14.12.17 | 984230.3.203_88.peg | -
nitric oxide dioxygenase | NADPH + 2 Nitric oxide + 2 O2 -> H+ + NADP+ + 2 Nitrate | cytosol | 1.14.12.17 | 984230.3.203_88.peg | -
Ureidoglycolate hydrolase | H2O + 2 H+ + (-)-Ureidoglycolate -> CO2 + glyoxylate + 2 Ammonium | cytosol | 3.5.3.19 | SEEE1616_RS31690 | -

Genes: WP_000458786.1, SEEE1616_RS35495, 984230.3.203_88.peg, SEEE1616_RS31690

Subsystem: Nitrogen metabolism